A KEGG organism pathway
Organism: Rickettsia rickettsii Brazil (Prokaryotes > Bacteria > Alphaproteobacteria > Rickettsia) (part 2 of 3)
Projected from a reference pathway through KEGG orthologs, so not all of it need apply to this organism.

Reaction sequence 11 (genes listed for only part of it)
(6) Lipid A disaccharide <=> 2,3,2'3'-Tetrakis(3-hydroxytetradecanoyl)-D-glucosaminyl-1,6-beta-D-glucosamine 1,4'-bisphosphate. ATP + Lipid A disaccharide <=> ADP + 2,3,2'3'-Tetrakis(3-hydroxytetradecanoyl)-D-glucosaminyl-1,6-beta-D-glucosamine 1,4'-bisphosphate (R04657, EC 2.7.1.130). Catalysed by tetraacyldisaccharide 4'-kinase: lpxK (RPN_00925).
(7) 2,3,2'3'-Tetrakis(3-hydroxytetradecanoyl)-D-glucosaminyl-1,6-beta-D-glucosamine 1,4'-bisphosphate <=> 3-Deoxy-D-manno-octulosonyl-lipid IV(A). 2,3,2'3'-Tetrakis(3-hydroxytetradecanoyl)-D-glucosaminyl-1,6-beta-D-glucosamine 1,4'-bisphosphate + CMP-3-deoxy-D-manno-octulosonate <=> 3-Deoxy-D-manno-octulosonyl-lipid IV(A) + CMP (R04658, EC 2.4.99.12). Catalysed by 3-deoxy-D-manno-octulosonic-acid transferase: RPN_06215.
(8) 3-Deoxy-D-manno-octulosonyl-lipid IV(A) <=> KDO2-lipid IVA. 3-Deoxy-D-manno-octulosonyl-lipid IV(A) + CMP-3-deoxy-D-manno-octulosonate <=> KDO2-lipid IVA + CMP (R05074, EC 2.4.99.13). Catalysed by 3-deoxy-D-manno-octulosonic-acid transferase: RPN_06215.
(9) KDO2-lipid IVA <=> Lauroyl-KDO2-lipid IV(A). Dodecanoyl-[acyl-carrier protein] + KDO2-lipid IVA <=> Lauroyl-KDO2-lipid IV(A) + Acyl-carrier protein (R05146, EC 2.3.1.241). Catalysed by Kdo2-lipid IVA lauroyltransferase/acyltransferase: RPN_00930.
(10) Lauroyl-KDO2-lipid IV(A) <=> KDO2-lipid A. Reaction R05075. No gene is listed for this step.

Reaction sequence 12 (genes listed for only part of it)
(1) L-Aspartate <=> 4-Phospho-L-aspartate. ATP + L-Aspartate <=> ADP + 4-Phospho-L-aspartate (R00480, EC 2.7.2.4). Catalysed by aspartate kinase: RPN_00595.
(2) 4-Phospho-L-aspartate <=> L-Aspartate 4-semialdehyde. L-Aspartate 4-semialdehyde + Orthophosphate + NADP+ <=> 4-Phospho-L-aspartate + NADPH + H+ (R02291, EC 1.2.1.11). Catalysed by aspartate-semialdehyde dehydrogenase: RPN_04490.
(3) L-Aspartate 4-semialdehyde <=> (2S,4S)-4-Hydroxy-2,3,4,5-tetrahydrodipicolinate. L-Aspartate 4-semialdehyde + Pyruvate <=> (2S,4S)-4-Hydroxy-2,3,4,5-tetrahydrodipicolinate + H2O (R10147, EC 4.3.3.7). Catalysed by 4-hydroxy-tetrahydrodipicolinate synthase: RPN_03575.
(4) (2S,4S)-4-Hydroxy-2,3,4,5-tetrahydrodipicolinate <=> 2,3,4,5-Tetrahydrodipicolinate. 2,3,4,5-Tetrahydrodipicolinate + NAD+ + H2O <=> (2S,4S)-4-Hydroxy-2,3,4,5-tetrahydrodipicolinate + NADH + H+ (R04198, EC 1.17.1.8). Catalysed by 4-hydroxy-tetrahydrodipicolinate reductase: RPN_05825. Alternatively: 2,3,4,5-Tetrahydrodipicolinate + NADP+ + H2O <=> (2S,4S)-4-Hydroxy-2,3,4,5-tetrahydrodipicolinate + NADPH + H+ (R04199, EC 1.17.1.8). Catalysed by 4-hydroxy-tetrahydrodipicolinate reductase: RPN_05825.
(5) 2,3,4,5-Tetrahydrodipicolinate <=> N-Succinyl-2-L-amino-6-oxoheptanedioate. Succinyl-CoA + 2,3,4,5-Tetrahydrodipicolinate + H2O <=> CoA + N-Succinyl-2-L-amino-6-oxoheptanedioate (R04365, EC 2.3.1.117). Catalysed by 2,3,4,5-tetrahydropyridine-2,6-dicarboxylate N-succinyltransferase: dapD (RPN_05520).
(6) N-Succinyl-2-L-amino-6-oxoheptanedioate <=> N-Succinyl-LL-2,6-diaminoheptanedioate. Reaction R04475. No gene is listed for this step.
(7) N-Succinyl-LL-2,6-diaminoheptanedioate <=> LL-2,6-Diaminoheptanedioate. N-Succinyl-LL-2,6-diaminoheptanedioate + H2O <=> Succinate + LL-2,6-Diaminoheptanedioate (R02734, EC 3.5.1.18). Catalysed by succinyl-diaminopimelate desuccinylase: RPN_07010.
(8) LL-2,6-Diaminoheptanedioate <=> meso-2,6-Diaminoheptanedioate (R02735, EC 5.1.1.7). Catalysed by diaminopimelate epimerase: dapF (RPN_03660).
(9) meso-2,6-Diaminoheptanedioate <=> L-Lysine. Reaction R00451. No gene is listed for this step.

Reaction sequence 13 (genes listed for only part of it)
(1) Malonyl-[acyl-carrier protein] <=> Malonyl-[acp] methyl ester. Reaction R09543. No gene is listed for this step.
(2) Malonyl-[acp] methyl ester <=> 3-Ketoglutaryl-[acp] methyl ester. Malonyl-[acp] methyl ester + Malonyl-[acyl-carrier protein] <=> 3-Ketoglutaryl-[acp] methyl ester + CO2 + Acyl-carrier protein (R10115, EC 2.3.1.179). Catalysed by 3-oxoacyl-[acyl-carrier-protein] synthase II: RPN_00490.
(3) 3-Ketoglutaryl-[acp] methyl ester <=> 3-Hydroxyglutaryl-[acp] methyl ester. 3-Ketoglutaryl-[acp] methyl ester + NADPH + H+ <=> 3-Hydroxyglutaryl-[acp] methyl ester + NADP+ (R10116, EC 1.1.1.100). Catalysed by 3-oxoacyl-[acyl-carrier protein] reductase: fabG.
(4) 3-Hydroxyglutaryl-[acp] methyl ester <=> Enoylglutaryl-[acp] methyl ester. 3-Hydroxyglutaryl-[acp] methyl ester <=> Enoylglutaryl-[acp] methyl ester + H2O (R10117, EC 4.2.1.59). Catalysed by 3-hydroxyacyl-[acyl-carrier-protein] dehydratase: fabZ.
(5) Enoylglutaryl-[acp] methyl ester <=> Glutaryl-[acp] methyl ester. Enoylglutaryl-[acp] methyl ester + NADPH + H+ <=> Glutaryl-[acp] methyl ester + NADP+ (R10118, EC 1.3.1.10). Catalysed by enoyl-[acyl-carrier protein] reductase I: RPN_04120.
(6) Glutaryl-[acp] methyl ester <=> 3-Ketopimeloyl-[acp] methyl ester. Glutaryl-[acp] methyl ester + Malonyl-[acyl-carrier protein] <=> 3-Ketopimeloyl-[acp] methyl ester + CO2 + Acyl-carrier protein (R10119, EC 2.3.1.179). Catalysed by 3-oxoacyl-[acyl-carrier-protein] synthase II: RPN_00490.
(7) 3-Ketopimeloyl-[acp] methyl ester <=> 3-Hydroxypimeloyl-[acp] methyl ester. 3-Ketopimeloyl-[acp] methyl ester + NADPH + H+ <=> 3-Hydroxypimeloyl-[acp] methyl ester + NADP+ (R10120, EC 1.1.1.100). Catalysed by 3-oxoacyl-[acyl-carrier protein] reductase: fabG.
(8) 3-Hydroxypimeloyl-[acp] methyl ester <=> Enoylpimeloyl-[acp] methyl ester. 3-Hydroxypimeloyl-[acp] methyl ester <=> Enoylpimeloyl-[acp] methyl ester + H2O (R10121, EC 4.2.1.59). Catalysed by 3-hydroxyacyl-[acyl-carrier-protein] dehydratase: fabZ.
(9) Enoylpimeloyl-[acp] methyl ester <=> Pimeloyl-[acyl-carrier protein] methyl ester. Enoylpimeloyl-[acp] methyl ester + NADPH + H+ <=> Pimeloyl-[acyl-carrier protein] methyl ester + NADP+ (R10122, EC 1.3.1.10). Catalysed by enoyl-[acyl-carrier protein] reductase I: RPN_04120.
(10) Pimeloyl-[acyl-carrier protein] methyl ester <=> Pimeloyl-[acyl-carrier protein]. Reaction R09725. No gene is listed for this step.

Reaction sequence 14 (genes listed for only part of it)
(1) Chorismate <=> 4-Hydroxybenzoate. Reaction R01302. No gene is listed for this step.
(2) 4-Hydroxybenzoate + all-trans-Polyprenyl diphosphate <=> 4-Hydroxy-3-polyprenylbenzoate. all-trans-Polyprenyl diphosphate + 4-Hydroxybenzoate <=> 4-Hydroxy-3-polyprenylbenzoate + Diphosphate (R05000, EC 2.5.1.39). Catalysed by 4-hydroxybenzoate polyprenyltransferase: ubiA (RPN_01170).
(3) 4-Hydroxy-3-polyprenylbenzoate <=> 2-Polyprenylphenol. 2-Polyprenylphenol + CO2 <=> 4-Hydroxy-3-polyprenylbenzoate (R04985, EC 4.1.1.98). Catalysed by 4-hydroxy-3-polyprenylbenzoate decarboxylase: RPN_00015; flavin prenyltransferase: RPN_02470.
(4) 2-Polyprenylphenol <=> 2-Polyprenyl-6-hydroxyphenol. Reaction R08768. No gene is listed for this step.
(5) 2-Polyprenyl-6-hydroxyphenol <=> 2-Polyprenyl-6-methoxyphenol. 2-Polyprenyl-6-hydroxyphenol + S-Adenosyl-L-methionine <=> 2-Polyprenyl-6-methoxyphenol + S-Adenosyl-L-homocysteine (R08769, EC 2.1.1.222). Catalysed by 2-polyprenyl-6-hydroxyphenyl methylase / 3-demethylubiquinone-9 3-methyltransferase: RPN_01690.
(6) 2-Polyprenyl-6-methoxyphenol <=> 2-Methoxy-6-all-trans-polyprenyl-1,4-benzoquinol. 2-Polyprenyl-6-methoxyphenol + Oxygen <=> 2-Methoxy-6-all-trans-polyprenyl-1,4-benzoquinol + H2O (R12658, EC 1.14.13.-). Catalysed by 2-octaprenyl-6-methoxyphenol hydroxylase: RPN_02280.
(7) 2-Methoxy-6-all-trans-polyprenyl-1,4-benzoquinol <=> 5-Methoxy-2-methyl-3-(all-trans-polyprenyl)benzene-1,4-diol. S-Adenosyl-L-methionine + 2-Methoxy-6-all-trans-polyprenyl-1,4-benzoquinol <=> S-Adenosyl-L-homocysteine + 5-Methoxy-2-methyl-3-(all-trans-polyprenyl)benzene-1,4-diol (R09737, EC 2.1.1.201). Catalysed by demethylmenaquinone methyltransferase / 2-methoxy-6-polyprenyl-1,4-benzoquinol methylase: ubiE (RPN_01255).
(8) 5-Methoxy-2-methyl-3-(all-trans-polyprenyl)benzene-1,4-diol <=> 3-Demethylubiquinol. 5-Methoxy-2-methyl-3-(all-trans-polyprenyl)benzene-1,4-diol + Reduced acceptor + Oxygen <=> 3-Demethylubiquinol + Acceptor + H2O (R12067, EC 1.14.99.60). Catalysed by 3-demethoxyubiquinol 3-hydroxylase: RPN_05545.
(9) 3-Demethylubiquinol <=> Ubiquinol. S-Adenosyl-L-methionine + 3-Demethylubiquinol <=> S-Adenosyl-L-homocysteine + Ubiquinol (R12657, EC 2.1.1.64). Catalysed by 2-polyprenyl-6-hydroxyphenyl methylase / 3-demethylubiquinone-9 3-methyltransferase: RPN_01690.

Reaction sequence 15 (genes listed for only part of it)
(1) L-Glutamate <=> L-Glutamyl-tRNA(Glu). tRNA(Glu) + L-Glutamate + ATP <=> L-Glutamyl-tRNA(Glu) + Diphosphate + AMP (R05578, EC 6.1.1.17). Catalysed by glutamyl-tRNA synthetase: gltX (RPN_01685), RPN_04385.
(2) L-Glutamyl-tRNA(Glu) <=> (S)-4-Amino-5-oxopentanoate. Reaction R04109. No gene is listed for this step.
(3) (S)-4-Amino-5-oxopentanoate <=> 5-Aminolevulinate. Reaction R02272. No gene is listed for this step.
(4) 5-Aminolevulinate <=> Porphobilinogen. 2 5-Aminolevulinate <=> Porphobilinogen + 2 H2O (R00036, EC 4.2.1.24). Catalysed by porphobilinogen synthase: RPN_02490.
(5) Porphobilinogen <=> Hydroxymethylbilane. 4 Porphobilinogen + H2O <=> Hydroxymethylbilane + 4 Ammonia (R00084, EC 2.5.1.61). Catalysed by hydroxymethylbilane synthase: hemC (RPN_02700).
(6) Hydroxymethylbilane <=> Uroporphyrinogen III. Reaction R03165. No gene is listed for this step.
(7) Uroporphyrinogen III <=> Coproporphyrinogen III. Uroporphyrinogen III <=> Coproporphyrinogen III + 4 CO2 (R03197, EC 4.1.1.37). Catalysed by uroporphyrinogen decarboxylase: hemE (RPN_06885).
(8) Coproporphyrinogen III <=> Protoporphyrinogen IX. Coproporphyrinogen III + Oxygen <=> Protoporphyrinogen IX + 2 CO2 + 2 H2O (R03220, EC 1.3.3.3). Catalysed by coproporphyrinogen III oxidase: RPN_06910.
(9) Protoporphyrinogen IX <=> Protoporphyrin. Protoporphyrinogen IX + 3 Acceptor <=> Protoporphyrin + 3 Reduced acceptor (R12605, EC 1.3.99.-). Catalysed by protoporphyrinogen IX oxidase: RPN_06895.
(10) Protoporphyrin <=> Heme. Protoporphyrin + Fe2+ <=> Heme + 2 H+ (R00310, EC 4.98.1.1). Catalysed by protoporphyrin/coproporphyrin ferrochelatase: hemH (RPN_06890).

Reaction sequence 16 (genes listed for only part of it)
(1) D-Ribulose 5-phosphate <=> D-Arabinose 5-phosphate. D-Arabinose 5-phosphate <=> D-Ribulose 5-phosphate (R01530, EC 5.3.1.13). Catalysed by arabinose-5-phosphate isomerase: RPN_03180.
(2) D-Arabinose 5-phosphate <=> 3-Deoxy-D-manno-octulosonate 8-phosphate. 3-Deoxy-D-manno-octulosonate 8-phosphate + Orthophosphate <=> Phosphoenolpyruvate + D-Arabinose 5-phosphate + H2O (R03254, EC 2.5.1.55). Catalysed by 2-dehydro-3-deoxyphosphooctonate aldolase (KDO 8-P synthase): RPN_06360.
(3) 3-Deoxy-D-manno-octulosonate 8-phosphate <=> 3-Deoxy-D-manno-octulosonate. Reaction R03350. No gene is listed for this step.
(4) 3-Deoxy-D-manno-octulosonate <=> CMP-3-deoxy-D-manno-octulosonate. CTP + 3-Deoxy-D-manno-octulosonate <=> Diphosphate + CMP-3-deoxy-D-manno-octulosonate (R03351, EC 2.7.7.38). Catalysed by 3-deoxy-manno-octulosonate cytidylyltransferase (CMP-KDO synthetase): RPN_03955.

Reaction sequence 17 (genes listed for only part of it)
(1) Tetrahydrofolate <=> 5,10-Methylenetetrahydrofolate. 5,10-Methylenetetrahydrofolate + Glycine + H2O <=> Tetrahydrofolate + L-Serine (R00945, EC 2.1.2.1). Catalysed by glycine hydroxymethyltransferase: glyA (RPN_00685).
(2) 5,10-Methylenetetrahydrofolate <=> 5,10-Methenyltetrahydrofolate. 5,10-Methylenetetrahydrofolate + NADP+ <=> 5,10-Methenyltetrahydrofolate + NADPH (R01220, EC 1.5.1.5). Catalysed by methylenetetrahydrofolate dehydrogenase (NADP+) / methenyltetrahydrofolate cyclohydrolase: RPN_03325.
(3) 5,10-Methenyltetrahydrofolate <=> 10-Formyltetrahydrofolate. 5,10-Methenyltetrahydrofolate + H2O <=> 10-Formyltetrahydrofolate + H+ (R01655, EC 3.5.4.9). Catalysed by methylenetetrahydrofolate dehydrogenase (NADP+) / methenyltetrahydrofolate cyclohydrolase: RPN_03325.
(4) 10-Formyltetrahydrofolate <=> Tetrahydrofolate. Reaction R00943. No gene is listed for this step.

Reaction sequence 18 (genes listed for only part of it)
(1) Acetyl-CoA <=> Malonyl-CoA. Reaction R00742. No gene is listed for this step.
(2) Malonyl-CoA <=> Malonyl-[acyl-carrier protein]. Malonyl-CoA + Acyl-carrier protein <=> CoA + Malonyl-[acyl-carrier protein] (R01626, EC 2.3.1.39). Catalysed by [acyl-carrier-protein] S-malonyltransferase: RPN_00805.
(3) From the substrate of step 1: Acetyl-CoA <=> Acetyl-[acyl-carrier protein]. Reaction R01624. No gene is listed for this step.
(4) Acetyl-[acyl-carrier protein] + Malonyl-[acyl-carrier protein] <=> Acetoacetyl-[acp]. Reaction R04355 (RPN_00490), as in step 1 of reaction sequence 1.
Alternative to steps 3-4: Acetyl-CoA + Malonyl-[acyl-carrier protein] <=> Acetoacetyl-[acp]. Acetyl-CoA + Malonyl-[acyl-carrier protein] <=> Acetoacetyl-[acp] + CoA + CO2 (R10707, EC 2.3.1.180). Catalysed by 3-oxoacyl-[acyl-carrier-protein] synthase III: RPN_00430.

Reaction sequence 19 (genes listed for only part of it)
(1) IMP <=> N6-(1,2-Dicarboxyethyl)-AMP. Reaction R01135. No gene is listed for this step.
(2) N6-(1,2-Dicarboxyethyl)-AMP <=> AMP. Reaction R01083. No gene is listed for this step.
(3) AMP <=> ADP. ATP + AMP <=> 2 ADP (R00127, EC 2.7.4.3). Catalysed by adenylate kinase: adk (RPN_01530).
(4) ADP <=> ATP. ATP + NDP <=> ADP + Nucleoside triphosphate (R00331, EC 2.7.4.6). Catalysed by nucleoside-diphosphate kinase: ndk.

Reaction sequence 20 (genes listed for only part of it)
(1) IMP <=> Xanthosine 5'-phosphate. Reaction R01130. No gene is listed for this step.
(2) Xanthosine 5'-phosphate <=> GMP. Reaction R01230 or R01231. No gene is listed for this step.
(3) GMP <=> GDP. ATP + GMP <=> ADP + GDP (R00332, EC 2.7.4.8). Catalysed by guanylate kinase: gmk (RPN_00465).
(4) GDP <=> GTP. ATP + GDP <=> ADP + GTP (R00330, EC 2.7.4.6). Catalysed by nucleoside-diphosphate kinase: ndk.

Reaction sequence 21 (genes listed for only part of it)
(1) D-Mannose <=> D-Mannose 6-phosphate. Reaction R01326. No gene is listed for this step.
(2) D-Mannose 6-phosphate <=> D-Mannose 1-phosphate (R01818, EC 5.4.2.8). Catalysed by phosphomannomutase: RPN_03200.
(3) D-Mannose 1-phosphate <=> GDP-mannose. GTP + D-Mannose 1-phosphate <=> Diphosphate + GDP-mannose (R00885, EC 2.7.7.13). Catalysed by mannose-1-phosphate guanylyltransferase: RPN_01245.

Further reactions
Propanoyl-CoA <=> (S)-Methylmalonyl-CoA. ATP + Propanoyl-CoA + HCO3- <=> ADP + Orthophosphate + (S)-Methylmalonyl-CoA (R01859, EC 6.4.1.3). Catalysed by propionyl-CoA carboxylase alpha subunit: RPN_01720; propionyl-CoA carboxylase beta subunit: RPN_01715.
Acetoacetyl-CoA <=> (R)-3-Hydroxybutanoyl-CoA. (R)-3-Hydroxybutanoyl-CoA + NADP+ <=> Acetoacetyl-CoA + NADPH + H+ (R01977, EC 1.1.1.36). Catalysed by acetoacetyl-CoA reductase: RPN_06565.
D-Ribose 5-phosphate <=> D-Ribulose 5-phosphate (R01056, EC 5.3.1.6). Catalysed by ribose 5-phosphate isomerase B: RPN_04635.
5'-Methylthioadenosine <=> S-Methyl-5-thio-D-ribose 1-phosphate. 5'-Methylthioadenosine + Orthophosphate <=> Adenine + S-Methyl-5-thio-D-ribose 1-phosphate (R01402, EC 2.4.2.28). Catalysed by purine-nucleoside/S-methyl-5'-thioadenosine phosphorylase / adenosine deaminase: RPN_03135.
1-(5-Phospho-D-ribosyl)-5-amino-4-imidazolecarboxylate <=> 1-(5'-Phosphoribosyl)-5-amino-4-(N-succinocarboxamide)-imidazole. ATP + 1-(5-Phospho-D-ribosyl)-5-amino-4-imidazolecarboxylate + L-Aspartate <=> ADP + Orthophosphate + 1-(5'-Phosphoribosyl)-5-amino-4-(N-succinocarboxamide)-imidazole (R04591, EC 6.3.2.6). Catalysed by phosphoribosylaminoimidazole-succinocarboxamide synthase: RPN_05245.
trans-Anhydromevalonate 5-phosphate <=> Isopentenyl phosphate. trans-Anhydromevalonate 5-phosphate <=> Isopentenyl phosphate + CO2 (R12895, EC 4.1.1.126). Catalysed by flavin prenyltransferase: RPN_02470.
Isopentenyl diphosphate <=> Dimethylallyl diphosphate (R01123, EC 5.3.3.2). Catalysed by isopentenyl-diphosphate Delta-isomerase: RPN_02755.
3-Methyl-2-oxobutanoic acid <=> L-Valine. L-Valine + 2-Oxoglutarate <=> 3-Methyl-2-oxobutanoic acid + L-Glutamate (R01214, EC 2.6.1.42). Catalysed by branched-chain amino acid aminotransferase: RPN_03580.
(S)-3-Methyl-2-oxopentanoic acid <=> L-Isoleucine. L-Isoleucine + 2-Oxoglutarate <=> (S)-3-Methyl-2-oxopentanoic acid + L-Glutamate (R02199, EC 2.6.1.42). Catalysed by branched-chain amino acid aminotransferase: RPN_03580.
5-Oxopentanoate <=> Glutarate. 5-Oxopentanoate + NAD+ + H2O <=> Glutarate + NADH + H+ (R02401, EC 1.2.1.20). Catalysed by succinate-semialdehyde dehydrogenase / glutarate-semialdehyde dehydrogenase: RPN_03430.
Glycine <=> Ammonia. Glycine + Tetrahydrofolate + NAD+ <=> 5,10-Methylenetetrahydrofolate + Ammonia + CO2 + NADH + H+ (R01221, EC 1.4.1.27). Catalysed by dihydrolipoyl dehydrogenase: RPN_00225, RPN_02635.
Guanosine <=> alpha-D-Ribose 1-phosphate. Guanosine + Orthophosphate <=> Guanine + alpha-D-Ribose 1-phosphate (R02147, EC 2.4.2.1). Catalysed by purine-nucleoside/S-methyl-5'-thioadenosine phosphorylase / adenosine deaminase: RPN_03135.
Demethylmenaquinol <=> Menaquinol. Demethylmenaquinol + S-Adenosyl-L-methionine <=> Menaquinol + S-Adenosyl-L-homocysteine (R09736, EC 2.1.1.163). Catalysed by demethylmenaquinone methyltransferase / 2-methoxy-6-polyprenyl-1,4-benzoquinol methylase: ubiE.
UDP-glucose <=> UDP-glucuronate. UDP-glucose + H2O + 2 NAD+ <=> UDP-glucuronate + 2 NADH + 2 H+ (R00286, EC 1.1.1.22). Catalysed by UDPglucose 6-dehydrogenase: RPN_00365.
Coproporphyrin III <=> Fe-coproporphyrin III. Fe-coproporphyrin III + 2 H+ <=> Coproporphyrin III + Fe2+ (R11329, EC 4.99.1.9). Catalysed by protoporphyrin/coproporphyrin ferrochelatase: hemH.
(Z)-But-2-ene-1,2,3-tricarboxylate <=> (2S,3R)-3-Hydroxybutane-1,2,3-tricarboxylate. (2S,3R)-3-Hydroxybutane-1,2,3-tricarboxylate <=> (Z)-But-2-ene-1,2,3-tricarboxylate + H2O (R04425, EC 4.2.1.99). Catalysed by aconitate hydratase A / 2-methylisocitrate dehydratase: RPN_00255.
L-Leucine <=> 4-Methyl-2-oxopentanoate. L-Leucine + 2-Oxoglutarate <=> 4-Methyl-2-oxopentanoate + L-Glutamate (R01090, EC 2.6.1.42). Catalysed by branched-chain amino acid aminotransferase: RPN_03580.
Oxaloacetate <=> L-Aspartate. L-Aspartate + 2-Oxoglutarate <=> Oxaloacetate + L-Glutamate (R00355, EC 2.6.1.1). Catalysed by aspartate aminotransferase: RPN_06205.
Glycine <=> 5-Aminolevulinate. Succinyl-CoA + Glycine <=> 5-Aminolevulinate + CoA + CO2 (R00830, EC 2.3.1.37). Catalysed by 5-aminolevulinate synthase: RPN_07255.
N-Acetyl-L-glutamate <=> N-Acetyl-L-glutamate 5-phosphate. ATP + N-Acetyl-L-glutamate <=> ADP + N-Acetyl-L-glutamate 5-phosphate (R02649, EC 2.7.2.8). Catalysed by acetylglutamate kinase: RPN_06100.
Anthraniloyl-CoA <=> 2-Methylquinolin-4-ol. Anthraniloyl-CoA + 2 Malonyl-CoA <=> 2-Methylquinolin-4-ol + 3 CO2 + 3 CoA (R12049, EC 2.3.1.-). Catalysed by acyl carrier protein: acpP (RPN_00495).
Adenosine <=> Inosine. Adenosine + H2O <=> Inosine + Ammonia (R01560, EC 3.5.4.4). Catalysed by purine-nucleoside/S-methyl-5'-thioadenosine phosphorylase / adenosine deaminase: RPN_03135.
Inosine <=> Hypoxanthine. Inosine + Orthophosphate <=> Hypoxanthine + alpha-D-Ribose 1-phosphate (R01863, EC 2.4.2.1). Catalysed by purine-nucleoside/S-methyl-5'-thioadenosine phosphorylase / adenosine deaminase: RPN_03135.
7,8-Dihydroneopterin 3'-triphosphate <=> 6-Pyruvoyltetrahydropterin. 7,8-Dihydroneopterin 3'-triphosphate <=> 6-Pyruvoyltetrahydropterin + Triphosphate (R04286, EC 4.2.3.12). Catalysed by 6-pyruvoyltetrahydropterin/6-carboxytetrahydropterin synthase: RPN_05625.
UDP-N-acetyl-alpha-D-glucosamine <=> UDP-N-acetyl-3-(1-carboxyvinyl)-D-glucosamine. Phosphoenolpyruvate + UDP-N-acetyl-alpha-D-glucosamine <=> UDP-N-acetyl-3-(1-carboxyvinyl)-D-glucosamine + Orthophosphate (R00660, EC 2.5.1.7). Catalysed by UDP-N-acetylglucosamine 1-carboxyvinyltransferase: RPN_02120.
UDP-N-acetyl-3-(1-carboxyvinyl)-D-glucosamine <=> UDP-N-acetylmuramate. UDP-N-acetylmuramate + NAD+ <=> UDP-N-acetyl-3-(1-carboxyvinyl)-D-glucosamine + NADH + H+ (R03191, EC 1.3.1.98). Catalysed by UDP-N-acetylmuramate dehydrogenase: murB (RPN_05020).
UDP-N-acetyl-3-(1-carboxyvinyl)-D-glucosamine <=> UDP-N-acetylmuramate. UDP-N-acetylmuramate + NADP+ <=> UDP-N-acetyl-3-(1-carboxyvinyl)-D-glucosamine + NADPH + H+ (R03192, EC 1.3.1.98). Catalysed by UDP-N-acetylmuramate dehydrogenase: murB.
Ammonia <=> L-Glutamine. ATP + L-Glutamate + Ammonia <=> ADP + Orthophosphate + L-Glutamine (R00253, EC 6.3.1.2). Catalysed by glutamine synthetase: RPN_03140.
(2R)-3-Sulfolactate <=> 3-Sulfopyruvate. (2R)-3-Sulfolactate + NAD+ <=> 3-Sulfopyruvate + NADH + H+ (R07136, EC 1.1.1.37). Catalysed by malate dehydrogenase: RPN_03980.
L-Tyrosine <=> 3-(4-Hydroxyphenyl)pyruvate. L-Tyrosine + 2-Oxoglutarate <=> 3-(4-Hydroxyphenyl)pyruvate + L-Glutamate (R00734, EC 2.6.1.1). Catalysed by aspartate aminotransferase: RPN_06205.
Dephospho-CoA <=> CoA. ATP + Dephospho-CoA <=> ADP + CoA (R00130, EC 2.7.1.24). Catalysed by dephospho-CoA kinase: coaE (RPN_00835).
1D-myo-Inositol 3-phosphate <=> myo-Inositol. 1D-myo-Inositol 3-phosphate + H2O <=> myo-Inositol + Orthophosphate (R01187, EC 3.1.3.25). Catalysed by myo-inositol-1(or 4)-monophosphatase: RPN_05075.
Dihydrolipoylprotein <=> Lipoylprotein. Dihydrolipoylprotein + NAD+ <=> Lipoylprotein + NADH + H+ (R03815, EC 1.8.1.4). Catalysed by dihydrolipoyl dehydrogenase: RPN_00225, RPN_02635.
UDP-alpha-D-galactose <=> UDP-glucose. UDP-glucose <=> UDP-alpha-D-galactose (R00291, EC 5.1.3.2). Catalysed by UDP-glucose 4-epimerase: RPN_04325.
1-Acyl-sn-glycerol 3-phosphate <=> Phosphatidate. Phosphatidate + CoA <=> 1-Acyl-sn-glycerol 3-phosphate + Acyl-CoA (R02241, EC 2.3.1.51). Catalysed by 1-acyl-sn-glycerol-3-phosphate acyltransferase: RPN_02930.
dTDP-4-dehydro-beta-L-rhamnose <=> dTDP-L-rhamnose. dTDP-L-rhamnose + NADP+ <=> dTDP-4-dehydro-beta-L-rhamnose + NADPH + H+ (R02777, EC 1.1.1.133). Catalysed by dTDP-4-dehydrorhamnose reductase: RPN_04330.
UDP-2-acetamido-2,6-dideoxy-beta-L-talose <=> UDP-N-acetyl-beta-L-fucosamine (R10676, EC 5.1.3.28). Catalysed by UDP-N-acetyl-L-fucosamine synthase: RPN_04320.
Phenylpyruvate <=> L-Phenylalanine. L-Phenylalanine + 2-Oxoglutarate <=> Phenylpyruvate + L-Glutamate (R00694, EC 2.6.1.1). Catalysed by aspartate aminotransferase: RPN_06205.
Succinate semialdehyde <=> Succinate. Succinate semialdehyde + NAD+ + H2O <=> Succinate + NADH + H+ (R00713, EC 1.2.1.16). Catalysed by succinate-semialdehyde dehydrogenase / glutarate-semialdehyde dehydrogenase: RPN_03430.
Succinate semialdehyde <=> Succinate. Succinate semialdehyde + NADP+ + H2O <=> Succinate + NADPH + H+ (R00714, EC 1.2.1.16, 1.2.1.79). Catalysed by succinate-semialdehyde dehydrogenase / glutarate-semialdehyde dehydrogenase: RPN_03430.
Ubiquinone + NADH + H+ => Ubiquinol + NAD+. Ubiquinone + NADH + H+ + 4 H+ <=> Ubiquinol + NAD+ + 4 H+ (R11945, EC 7.1.1.2). Catalysed by NADH-quinone oxidoreductase subunit A: RPN_04165; NADH-quinone oxidoreductase subunit B: RPN_04170; NADH-quinone oxidoreductase subunit C: RPN_04175; NADH-quinone oxidoreductase subunit D: RPN_04180; NADH-quinone oxidoreductase subunit E: RPN_04185; NADH-quinone oxidoreductase subunit F: RPN_06010; NADH-quinone oxidoreductase subunit G: RPN_00265; NADH-quinone oxidoreductase subunit H: RPN_00270; NADH-quinone oxidoreductase subunit I: RPN_00275; NADH-quinone oxidoreductase subunit J: RPN_00300; NADH-quinone oxidoreductase subunit K: RPN_00295; NADH-quinone oxidoreductase subunit L: RPN_00290; NADH-quinone oxidoreductase subunit M: RPN_00285; NADH-quinone oxidoreductase subunit N: RPN_02500.

This pathway is Metabolic pathways - Rickettsia rickettsii Brazil.
KEGG pathway rrb01100
